Pantothenate and CoA biosynthesis in Methylobacterium populi (strain ATCC BAA-705 / NCIMB 13946 / BJ001)
Subsystem of Path2Models BMID000000140864, a genome-scale metabolic model of Methylobacterium populi (strain ATCC BAA-705 / NCIMB 13946 / BJ001). It holds 19 reactions and 32 genes.
The model assigns no subsystems; reactions are grouped by the KEGG pathway of their KEGG reaction, so a group may be only a fragment of its pathway. Arrows are two-way because the pipeline did not curate directions.

1. pyruvate:pyruvate acetaldehydetransferase (decarboxylating) (MNXR392_i), EC 2.2.1.6, 4.1.3.18
   H(+) + 2 pyruvate <=> CO(2) + 2-acetyllactate  (intracellular)
   Genes: MPOP_RS26715 or ilvN or MetaCyc_GHMI_5478_MONOMER or MetaCyc_GHMI_5480_MONOMER

2. 2,3-Dihydroxy-3-methylbutanoate:NADP+ oxidoreductase (isomerizing) (MNXR3145_i), EC 1.1.1.86
   H(+) + 2-acetyllactate + NADPH <=> NADP(+) + 2,3-dihydroxy-3-methylbutanoate  (intracellular)
   Genes: ilvC or MetaCyc_GHMI_365_MONOMER

3. 2,3-Dihydroxy-3-methylbutanoate hydro-lyase (MNXR1535_i), EC 4.2.1.9
   2,3-dihydroxy-3-methylbutanoate <=> H2O + 3-methyl-2-oxobutanoate  (intracellular)
   Genes: ilvD or ilvD or MetaCyc_GHMI_1953_MONOMER or MetaCyc_GHMI_2849_MONOMER

4. L-Valine:2-oxoglutarate aminotransferase (MNXR32586_i), EC 2.6.1.42, 2.6.1.6
   3-methyl-2-oxobutanoate + L-glutamate <=> L-valine zwitterion + 2-oxoglutarate  (intracellular)
   Genes: MPOP_RS13035 or MPOP_RS21630 or MetaCyc_GHMI_2665_MONOMER

5. 5,10-Methylenetetrahydrofolate:3-methyl-2-oxobutanoate hydroxymethyltransferase (MNXR3626_i), EC 2.1.2.11
   (6R)-5,10-methylenetetrahydrofolate + H2O + 3-methyl-2-oxobutanoate <=> (6S)-5,6,7,8-tetrahydrofolate + 2-dehydropantoate  (intracellular)
   Genes: panB or MetaCyc_GHMI_1781_MONOMER

6. (R)-Pantoate:NADP+ 2-oxidoreductase (MNXR1788_i), EC 1.1.1.169
   H(+) + NADPH + 2-dehydropantoate <=> NADP(+) + (R)-pantoate  (intracellular)
   Genes: MPOP_RS10485 or panE or MetaCyc_GHMI_2144_MONOMER or MetaCyc_GHMI_3172_MONOMER

7. (R)-Pantoate:beta-alanine ligase (AMP-forming) (MNXR4088_i), EC 6.3.2.1
   H(+) + diphosphate(3-) + AMP + (R)-pantothenate <=> beta-alanine zwitterion + ATP + (R)-pantoate  (intracellular)
   Genes: panC or MetaCyc_GHMI_2242_MONOMER

8. Pantothenate amidohydrolase (MNXR6078_i), EC 3.5.1.22
   H2O + (R)-pantothenate <=> beta-alanine zwitterion + (R)-pantoate  (intracellular)
   Genes: panC

9. N-[(R)-4'-Phosphopantothenoyl]-L-cysteine carboxy-lyase (MNXR4382_i), EC 4.1.1.36
   H(+) + N-[(R)-4-phosphonatopantothenoyl]-L-cysteinate <=> CO(2) + D-pantetheine 4'-phosphate  (intracellular)
   Genes: coaBC or MetaCyc_GHMI_4462_MONOMER

10. ATP:pantothenate 4'-phosphotransferase (MNXR5843_i), EC 2.7.1.33, 2.7.1.34
   H(+) + D-pantetheine 4'-phosphate + ADP <=> pantetheine + ATP  (intracellular)
   Genes: coaA

11. ATP:pantetheine-4'-phosphate adenylyltransferase (MNXR4514_i), EC 2.7.7.3
   H(+) + ATP + D-pantetheine 4'-phosphate <=> diphosphate(3-) + 3'-dephospho-CoA(2-)  (intracellular)
   Genes: coaD or MetaCyc_GHMI_5156_MONOMER

12. ATP:dephospho-CoA 3'-phosphotransferase (MNXR1772_i), EC 2.7.1.24
   H(+) + CoA + ADP <=> ATP + 3'-dephospho-CoA(2-)  (intracellular)
   Genes: coaE or MetaCyc_GHMI_1529_MONOMER

13. Dephospho-CoA nucleotidohydrolase (MNXR1773_i), EC 3.6.1.9
   H2O + 3'-dephospho-CoA(2-) <=> 2 H(+) + AMP + D-pantetheine 4'-phosphate  (intracellular)
   Genes: coaD

14. [Acyl-carrier-protein] 4'-pantetheine-phosphohydrolase (MNXR35616_i), EC 3.1.4.14
   H2O + holo-[acyl-carrier protein] <=> apo-[acyl-carrier protein] + D-pantetheine 4'-phosphate  (intracellular)

15. CoA:apo-[acyl-carrier-protein] pantetheinephosphotransferase (MNXR35618_i), EC 2.7.8.-, 2.7.8.7
   CoA + apo-[acyl-carrier protein] <=> adenosine 3',5'-bisphosphate + holo-[acyl-carrier protein]  (intracellular)
   Genes: acpS or MPOP_RS07430 or MetaCyc_GHMI_1523_MONOMER or MetaCyc_GHMI_2276_MONOMER

16. (R)-4'-Phosphopantothenate:L-cysteine ligase (MNXR4401_i), EC 6.3.2.5
   H(+) + diphosphate(3-) + AMP + N-[(R)-4-phosphonatopantothenoyl]-L-cysteinate <=> ATP + (R)-4'-phosphopantothenate + L-cysteine zwitterion  (intracellular)
   Genes: coaBC

17. (R)-4'-Phosphopantothenate:L-cysteine ligase (MNXR4400_i), EC 6.3.2.5
   (R)-4'-phosphopantothenate + L-cysteine zwitterion + CTP(3-) <=> H(+) + diphosphate(3-) + CMP + N-[(R)-4-phosphonatopantothenoyl]-L-cysteinate  (intracellular)
   Genes: coaBC or MetaCyc_GHMI_4462_MONOMER

18. ATP:pantothenate 4'-phosphotransferase (MNXR15661_i), EC 2.7.1.33
   H(+) + N-[(R)-4-phosphonatopantothenoyl]-L-cysteinate + ADP <=> ATP + N-[(R)-pantothenoyl]-L-cysteinate  (intracellular)
   Genes: coaA

19. ATP:pantothenate 4'-phosphotransferase (MNXR4362_i), EC 2.7.1.33
   H(+) + (R)-4'-phosphopantothenate + ADP <=> ATP + (R)-pantothenate  (intracellular)
   Genes: coaA or MetaCyc_GHMI_2535_MONOMER